One subsystem of pcSecKmarx_NG (edkerk/pcSecYeastSpecies), a genome-scale metabolic model of an organism or community that the file does not name: 21501 reactions and 269 genes (part 75 of 104).
The model file names no subsystems; reactions are grouped by the subsystem or pathway that their identifiers have in BiGG, VMH, KEGG or MetaCyc, so a group may be only a fragment of its pathway.

reaction | equation | compartment | EC | gene rule | PMID
KLMA 40137 M8 GNG M3GNA4G2S2 mature GLER COPI uncoating and fission Rer1p Ret2p Cop1p Sec27p Sec21p Bet1p | KLMA 40137 M8 GNG M3GNA4G2S2 mature COPI G1 [cytoplasm] -> KLMA_40137_mature [endoplasmic reticulum] | several | - | - | -
KLMA_40289_Post_translation_PSTA_sec_BIP_NEFS_complex | 4 ATP [cytoplasm] + 4 H2O [cytoplasm] + KLMA 40289 translocate 3 [cytoplasm] -> 4 H+ [cytoplasm] + 4 ADP [cytoplasm] + 4 phosphate [cytoplasm] + KLMA_40289 [endoplasmic reticulum] | several | - | - | -
KLMA_40289_Survaliancecplx formation of misfoled protein_Yos9p_Hrd1p_Hrd3p | 8 Ubiquitin for Transfer [cytoplasm] + KLMA_40289_misf_G5 [endoplasmic reticulum] -> 8 Ubiquitin [cytoplasm] + KLMA 40289 misf G6 [cytoplasm] | several | - | - | -
KLMA_40448_Post_translation_PSTA_sec_BIP_NEFS_complex | 4 ATP [cytoplasm] + 4 H2O [cytoplasm] + KLMA 40448 translocate 3 [cytoplasm] -> 4 H+ [cytoplasm] + 4 ADP [cytoplasm] + 4 phosphate [cytoplasm] + KLMA_40448 [endoplasmic reticulum] | several | - | - | -
KLMA_40448_Survaliancecplx formation of misfoled protein_Yos9p_Hrd1p_Hrd3p | 8 Ubiquitin for Transfer [cytoplasm] + KLMA_40448_misf_G5 [endoplasmic reticulum] -> 8 Ubiquitin [cytoplasm] + KLMA 40448 misf G6 [cytoplasm] | several | - | - | -
KLMA 40448 mature GLER COPI formation Arf1p Gea1p Gea2p Rer1p Erd2p Cop1p Sec26p Sec27p Sec21p Ret2p Sec28p Ret3p | 2 H2O [cytoplasm] + 2 GTP [cytoplasm] + KLMA 40448 mature[Golgi] [Golgi] -> 2 H+ [cytoplasm] + 2 phosphate [cytoplasm] + 2 GDP [cytoplasm] + KLMA 40448 mature COPI G1 [cytoplasm] | several | - | - | -
KLMA 40448 mature GLER COPI uncoating and fission Rer1p Ret2p Cop1p Sec27p Sec21p Bet1p | KLMA 40448 mature COPI G1 [cytoplasm] -> KLMA_40448_mature [endoplasmic reticulum] | several | - | - | -
KLMA_40481 Signal peptidase | H2O [cytoplasm] + KLMA 40481 translocate 3 [cytoplasm] -> KLMA_40481 [endoplasmic reticulum] + KLMA_40481_sp [endoplasmic reticulum] | several | - | - | -
KLMA_40481_OG_EROG_Pmt2p_Pmt5p_Pmt1p_Pmt6p_Pmt4p_Pmt3p_complex ER O-glycosylation | dolichyl D-mannosyl phosphate [endoplasmic reticulum] + KLMA_40481 [endoplasmic reticulum] -> dolichyl phosphate[endoplasmic reticulum] + KLMA_40481_OG_M1 [endoplasmic reticulum] | several | - | - | -
KLMA_40481_OG_M1_ERNG_NG_OSTC_complex ER N-glycosylation | 4 Glucose(3)Mannose(9)GlucoseNAc(2)-PP-dolichol [endoplasmic reticulum] + KLMA_40481_OG_M1 [endoplasmic reticulum] -> 4 dolichyl phosphate[endoplasmic reticulum] + KLMA_40481_OG_M1_G3M9 [endoplasmic reticulum] | several | - | - | -
KLMA_40481_export sp to cytosol | KLMA_40481_sp [endoplasmic reticulum] -> KLMA 40481 sp [cytoplasm] | several | - | - | -
KLMA_40481_OG_M1_M9_Survaliancecplx formation of misfoled protein_Yos9p_Hrd1p_Hrd3p | 8 Ubiquitin for Transfer [cytoplasm] + KLMA_40481_OG_M1_M9_misf_G5 [endoplasmic reticulum] -> 8 Ubiquitin [cytoplasm] + KLMA 40481 OG M1 M9 misf G6 [cytoplasm] | several | - | - | -
KLMA 40481 OG M1 M9 ERAD sec Dsk2p Rad23p Png1p Uba1p complex | KLMA 40481 OG M1 M9 misf G6 [cytoplasm] -> 8 N-acetyl-alpha-D-glucosamine 1-phosphate [cytoplasm] + 29 D-mannose [endoplasmic reticulum] + KLMA 40481 misfolding [cytoplasm] | several | - | - | -
KLMA 40481 OG M1 M8 GNG M3GNA4G2S2 GOG G2 mature GLER COPI formation Arf1p Gea1p Gea2p Rer1p Erd2p Cop1p Sec26p Sec27p Sec21p Ret2p Sec28p Ret3p | 2 H2O [cytoplasm] + 2 GTP [cytoplasm] + KLMA 40481 OG M1 M8 GNG M3GNA4G2S2 GOG G2 mature[Golgi] [Golgi] -> 2 H+ [cytoplasm] + 2 phosphate [cytoplasm] + 2 GDP [cytoplasm] + KLMA 40481 OG M1 M8 GNG M3GNA4G2S2 GOG G2 mature COPI G1 [cytoplasm] | several | - | - | -
KLMA 40481 OG M1 M8 GNG M3GNA4G2S2 GOG G2 mature GLER COPI uncoating and fission Rer1p Ret2p Cop1p Sec27p Sec21p Bet1p | KLMA 40481 OG M1 M8 GNG M3GNA4G2S2 GOG G2 mature COPI G1 [cytoplasm] -> KLMA_40481_mature [endoplasmic reticulum] | several | - | - | -
KLMA_40599 Signal peptidase | H2O [cytoplasm] + KLMA 40599 translocate 3 [cytoplasm] -> KLMA_40599 [endoplasmic reticulum] + KLMA_40599_sp [endoplasmic reticulum] | several | - | - | -
KLMA_40599_ERNG_NG_OSTC_complex ER N-glycosylation | 2 Glucose(3)Mannose(9)GlucoseNAc(2)-PP-dolichol [endoplasmic reticulum] + KLMA_40599 [endoplasmic reticulum] -> 2 dolichyl phosphate[endoplasmic reticulum] + KLMA_40599_G3M9 [endoplasmic reticulum] | several | - | - | -
KLMA_40599_export sp to cytosol | KLMA_40599_sp [endoplasmic reticulum] -> KLMA 40599 sp [cytoplasm] | several | - | - | -
KLMA 40599 M9 ERADM sec Sbh1p Sss1p Ssh1p Cdc48p Ubx2p Ufd1p Npl4p complex | 8 Ubiquitin for Transfer [cytoplasm] + KLMA_40599_M9_misf_G5 [endoplasmic reticulum] -> 8 Ubiquitin [cytoplasm] + KLMA 40599 M9 misf G6 [cytoplasm] | several | - | - | -
KLMA 40599 M9 ERAD sec Dsk2p Rad23p Png1p Uba1p complex | KLMA 40599 M9 misf G6 [cytoplasm] -> 4 N-acetyl-alpha-D-glucosamine 1-phosphate [cytoplasm] + 14 D-mannose [endoplasmic reticulum] + KLMA 40599 misfolding [cytoplasm] | several | - | - | -
KLMA 40599 M8 GNG M3GNA4G2S2 mature GLER COPI formation Arf1p Gea1p Gea2p Rer1p Erd2p Cop1p Sec26p Sec27p Sec21p Ret2p Sec28p Ret3p | 2 H2O [cytoplasm] + 2 GTP [cytoplasm] + KLMA 40599 M8 GNG M3GNA4G2S2 mature[Golgi] [Golgi] -> 2 H+ [cytoplasm] + 2 phosphate [cytoplasm] + 2 GDP [cytoplasm] + KLMA 40599 M8 GNG M3GNA4G2S2 mature COPI G1 [cytoplasm] | several | - | - | -
KLMA 40599 M8 GNG M3GNA4G2S2 mature GLER COPI uncoating and fission Rer1p Ret2p Cop1p Sec27p Sec21p Bet1p | KLMA 40599 M8 GNG M3GNA4G2S2 mature COPI G1 [cytoplasm] -> KLMA_40599_mature [endoplasmic reticulum] | several | - | - | -
KLMA_40599_M8_GNG_M3GNA4G2S2_mature_GLER3_final demand | KLMA_40599_mature [endoplasmic reticulum] -> KLMA_40599_folding [endoplasmic reticulum membrane] | several | - | - | -
KLMA_40601_Post_translation_PSTA_sec_BIP_NEFS_complex | 16 ATP [cytoplasm] + 16 H2O [cytoplasm] + KLMA 40601 translocate 3 [cytoplasm] -> 16 H+ [cytoplasm] + 16 ADP [cytoplasm] + 16 phosphate [cytoplasm] + KLMA_40601 [endoplasmic reticulum] | several | - | - | -
KLMA_40601_Survaliancecplx formation of misfoled protein_Yos9p_Hrd1p_Hrd3p | 8 Ubiquitin for Transfer [cytoplasm] + KLMA_40601_misf_G5 [endoplasmic reticulum] -> 8 Ubiquitin [cytoplasm] + KLMA 40601 misf G6 [cytoplasm] | several | - | - | -
KLMA 40601 mature GLER COPI formation Arf1p Gea1p Gea2p Rer1p Erd2p Cop1p Sec26p Sec27p Sec21p Ret2p Sec28p Ret3p | 2 H2O [cytoplasm] + 2 GTP [cytoplasm] + KLMA 40601 mature[Golgi] [Golgi] -> 2 H+ [cytoplasm] + 2 phosphate [cytoplasm] + 2 GDP [cytoplasm] + KLMA 40601 mature COPI G1 [cytoplasm] | several | - | - | -
KLMA 40601 mature GLER COPI uncoating and fission Rer1p Ret2p Cop1p Sec27p Sec21p Bet1p | KLMA 40601 mature COPI G1 [cytoplasm] -> KLMA_40601_mature [endoplasmic reticulum] | several | - | - | -
KLMA_40604 Signal peptidase | H2O [cytoplasm] + KLMA 40604 translocate 3 [cytoplasm] -> KLMA_40604 [endoplasmic reticulum] + KLMA_40604_sp [endoplasmic reticulum] | several | - | - | -
KLMA_40604_export sp to cytosol | KLMA_40604_sp [endoplasmic reticulum] -> KLMA 40604 sp [cytoplasm] | several | - | - | -
KLMA_40604_Survaliancecplx formation of misfoled protein_Yos9p_Hrd1p_Hrd3p | 8 Ubiquitin for Transfer [cytoplasm] + KLMA_40604_misf_G5 [endoplasmic reticulum] -> 8 Ubiquitin [cytoplasm] + KLMA 40604 misf G6 [cytoplasm] | several | - | - | -
KLMA 40604 mature LDSV Arf1p Sec3p Sec5p Sec6p Sec8p Sec10p Sec15p Exo70p Exo84p Sec4p Chc1p Clc1p | H2O [cytoplasm] + GTP [cytoplasm] + KLMA 40604 mature[Golgi] [Golgi] -> H+ [cytoplasm] + phosphate [cytoplasm] + GDP [cytoplasm] + KLMA_40604_folding [cell envelope] | several | - | - | -
sec_Sec12p_Sar1p_Sec23p_Sec24p_Erv29p_Bet1p_Bos1p_complex_formation | KLMA 40556 folding [cytoplasm] + KLMA 80155 folding [cytoplasm] + KLMA_50394_folding [cell envelope] + KLMA_70031_folding[Golgi membrane] [Golgi membrane] + KLMA 20498 folding [cytoplasm] + KLMA_40604_folding [cell envelope] -> sec_Sec12p_Sar1p_Sec23p_Sec24p_Erv29p_Bet1p_Bos1p_complex [endoplasmic reticulum membrane] | several | - | - | -
KLMA_50145 Signal peptidase | H2O [cytoplasm] + KLMA 50145 translocate 3 [cytoplasm] -> KLMA_50145 [endoplasmic reticulum] + KLMA_50145_sp [endoplasmic reticulum] | several | - | - | -
KLMA_50145_ERNG_NG_OSTC_complex ER N-glycosylation | Glucose(3)Mannose(9)GlucoseNAc(2)-PP-dolichol [endoplasmic reticulum] + KLMA_50145 [endoplasmic reticulum] -> dolichyl phosphate[endoplasmic reticulum] + KLMA_50145_G3M9 [endoplasmic reticulum] | several | - | - | -
KLMA_50145_export sp to cytosol | KLMA_50145_sp [endoplasmic reticulum] -> KLMA 50145 sp [cytoplasm] | several | - | - | -
KLMA 50145 M9 ERADM sec Sbh1p Sss1p Ssh1p Cdc48p Ubx2p Ufd1p Npl4p complex | 8 Ubiquitin for Transfer [cytoplasm] + KLMA_50145_M9_misf_G5 [endoplasmic reticulum] -> 8 Ubiquitin [cytoplasm] + KLMA 50145 M9 misf G6 [cytoplasm] | several | - | - | -
KLMA 50145 M9 ERAD sec Dsk2p Rad23p Png1p Uba1p complex | KLMA 50145 M9 misf G6 [cytoplasm] -> 2 N-acetyl-alpha-D-glucosamine 1-phosphate [cytoplasm] + 7 D-mannose [endoplasmic reticulum] + KLMA 50145 misfolding [cytoplasm] | several | - | - | -
KLMA 50145 M8 GNG M3GNA4G2S2 mature GLER COPI formation Arf1p Gea1p Gea2p Rer1p Erd2p Cop1p Sec26p Sec27p Sec21p Ret2p Sec28p Ret3p | 2 H2O [cytoplasm] + 2 GTP [cytoplasm] + KLMA 50145 M8 GNG M3GNA4G2S2 mature[Golgi] [Golgi] -> 2 H+ [cytoplasm] + 2 phosphate [cytoplasm] + 2 GDP [cytoplasm] + KLMA 50145 M8 GNG M3GNA4G2S2 mature COPI G1 [cytoplasm] | several | - | - | -
KLMA 50145 M8 GNG M3GNA4G2S2 mature GLER COPI uncoating and fission Rer1p Ret2p Cop1p Sec27p Sec21p Bet1p | KLMA 50145 M8 GNG M3GNA4G2S2 mature COPI G1 [cytoplasm] -> KLMA_50145_mature [endoplasmic reticulum] | several | - | - | -
KLMA_50145_M8_GNG_M3GNA4G2S2_mature_GLER3_final demand | KLMA_50145_mature [endoplasmic reticulum] -> KLMA_50145_folding [endoplasmic reticulum membrane] | several | - | - | -
KLMA_50394 Signal peptidase | H2O [cytoplasm] + KLMA 50394 translocate 3 [cytoplasm] -> KLMA_50394 [endoplasmic reticulum] + KLMA_50394_sp [endoplasmic reticulum] | several | - | - | -
KLMA_50394_export sp to cytosol | KLMA_50394_sp [endoplasmic reticulum] -> KLMA 50394 sp [cytoplasm] | several | - | - | -
KLMA_50394_GPI_G6_M9_Survaliancecplx formation of misfoled protein_Yos9p_Hrd1p_Hrd3p | 8 Ubiquitin for Transfer [cytoplasm] + KLMA_50394_GPI_G6_M9_misf_G5 [endoplasmic reticulum] -> 8 Ubiquitin [cytoplasm] + KLMA 50394 GPI G6 M9 misf G6 [cytoplasm] | several | - | - | -
KLMA 50394 GPI G6 M9 ERAD sec Dsk2p Rad23p Png1p Uba1p complex | KLMA 50394 GPI G6 M9 misf G6 [cytoplasm] -> 2 N-acetyl-alpha-D-glucosamine 1-phosphate [cytoplasm] + 7 D-mannose [endoplasmic reticulum] + KLMA 50394 misfolding [cytoplasm] | several | - | - | -
KLMA 50394 GPI G6 M8 GNG M3GNA4G2S2 mature LDSV Arf1p Sec3p Sec5p Sec6p Sec8p Sec10p Sec15p Exo70p Exo84p Sec4p Chc1p Clc1p | H2O [cytoplasm] + GTP [cytoplasm] + KLMA 50394 GPI G6 M8 GNG M3GNA4G2S2 mature[Golgi] [Golgi] -> H+ [cytoplasm] + phosphate [cytoplasm] + GDP [cytoplasm] + KLMA_50394_folding [cell envelope] | several | - | - | -
sec_Sec12p_Sar1p_Sec23p_Sec24p_Bet1p_Bos1p_complex_formation | KLMA 40556 folding [cytoplasm] + KLMA 80155 folding [cytoplasm] + KLMA_50394_folding [cell envelope] + KLMA_70031_folding[Golgi membrane] [Golgi membrane] + KLMA 20498 folding [cytoplasm] -> sec_Sec12p_Sar1p_Sec23p_Sec24p_Bet1p_Bos1p_complex [endoplasmic reticulum membrane] | several | - | - | -
KLMA_50417 Signal peptidase | H2O [cytoplasm] + KLMA 50417 translocate 3 [cytoplasm] -> KLMA_50417 [endoplasmic reticulum] + KLMA_50417_sp [endoplasmic reticulum] | several | - | - | -
KLMA_50417_export sp to cytosol | KLMA_50417_sp [endoplasmic reticulum] -> KLMA 50417 sp [cytoplasm] | several | - | - | -
KLMA_50417_Survaliancecplx formation of misfoled protein_Yos9p_Hrd1p_Hrd3p | 8 Ubiquitin for Transfer [cytoplasm] + KLMA_50417_misf_G5 [endoplasmic reticulum] -> 8 Ubiquitin [cytoplasm] + KLMA 50417 misf G6 [cytoplasm] | several | - | - | -
KLMA 50417 mature LDSV Arf1p Sec3p Sec5p Sec6p Sec8p Sec10p Sec15p Exo70p Exo84p Sec4p Chc1p Clc1p | H2O [cytoplasm] + GTP [cytoplasm] + KLMA 50417 mature[Golgi] [Golgi] -> H+ [cytoplasm] + phosphate [cytoplasm] + GDP [cytoplasm] + KLMA_50417_folding [cell envelope] | several | - | - | -
Importing KLMA_50462 into n | KLMA 50462 peptide [cytoplasm] -> KLMA 50462 peptide [nucleus] | several | - | - | -
export KLMA_50462 subunit from n | KLMA 50462 subunit [nucleus] -> KLMA 50462 subunit [cytoplasm] | several | - | - | -
KLMA_50522 Signal peptidase | H2O [cytoplasm] + KLMA 50522 translocate 3 [cytoplasm] -> KLMA_50522 [endoplasmic reticulum] + KLMA_50522_sp [endoplasmic reticulum] | several | - | - | -
KLMA_50522_ERNG_NG_OSTC_complex ER N-glycosylation | 9 Glucose(3)Mannose(9)GlucoseNAc(2)-PP-dolichol [endoplasmic reticulum] + KLMA_50522 [endoplasmic reticulum] -> 9 dolichyl phosphate[endoplasmic reticulum] + KLMA_50522_G3M9 [endoplasmic reticulum] | several | - | - | -
KLMA_50522_export sp to cytosol | KLMA_50522_sp [endoplasmic reticulum] -> KLMA 50522 sp [cytoplasm] | several | - | - | -
KLMA_50522_M9_Survaliancecplx formation of misfoled protein_Yos9p_Hrd1p_Hrd3p | 8 Ubiquitin for Transfer [cytoplasm] + KLMA_50522_M9_misf_G5 [endoplasmic reticulum] -> 8 Ubiquitin [cytoplasm] + KLMA 50522 M9 misf G6 [cytoplasm] | several | - | - | -
KLMA 50522 M9 ERAD sec Dsk2p Rad23p Png1p Uba1p complex | KLMA 50522 M9 misf G6 [cytoplasm] -> 18 N-acetyl-alpha-D-glucosamine 1-phosphate [cytoplasm] + 63 D-mannose [endoplasmic reticulum] + KLMA 50522 misfolding [cytoplasm] | several | - | - | -
KLMA 50522 M8 GNG M3GNA4G2S2 mature CPYI Gga1p Gga2p Arf1p Apl4p Apl2p Apm1p Aps1p Chc1p Clc1p Pep12p Vps45p Vps5p Swa2p | 4 H2O [cytoplasm] + 4 GTP [cytoplasm] + KLMA 50522 M8 GNG M3GNA4G2S2 mature[Golgi] [Golgi] -> 4 H+ [cytoplasm] + 4 phosphate [cytoplasm] + 4 GDP [cytoplasm] + KLMA 50522 M8 GNG M3GNA4G2S2 mature CPY G1 [vacuole] | several | - | - | -
KLMA 50522 M8 GNG M3GNA4G2S2 mature CPYII Vps4p Vps27p Apl6p Aps3p Apm3p Apl5p Vam3p | ATP [cytoplasm] + H2O [cytoplasm] + KLMA 50522 M8 GNG M3GNA4G2S2 mature CPY G1 [vacuole] -> H+ [cytoplasm] + ADP [cytoplasm] + phosphate [cytoplasm] + KLMA 50522 folding [vacuole] | several | - | - | -
KLMA_60108 Signal peptidase | H2O [cytoplasm] + KLMA 60108 translocate 3 [cytoplasm] -> KLMA_60108 [endoplasmic reticulum] + KLMA_60108_sp [endoplasmic reticulum] | several | - | - | -
KLMA_60108_ERNG_NG_OSTC_complex ER N-glycosylation | Glucose(3)Mannose(9)GlucoseNAc(2)-PP-dolichol [endoplasmic reticulum] + KLMA_60108 [endoplasmic reticulum] -> dolichyl phosphate[endoplasmic reticulum] + KLMA_60108_G3M9 [endoplasmic reticulum] | several | - | - | -
KLMA_60108_export sp to cytosol | KLMA_60108_sp [endoplasmic reticulum] -> KLMA 60108 sp [cytoplasm] | several | - | - | -
KLMA 60108 M9 ERADM sec Sbh1p Sss1p Ssh1p Cdc48p Ubx2p Ufd1p Npl4p complex | 8 Ubiquitin for Transfer [cytoplasm] + KLMA_60108_M9_misf_G5 [endoplasmic reticulum] -> 8 Ubiquitin [cytoplasm] + KLMA 60108 M9 misf G6 [cytoplasm] | several | - | - | -
KLMA 60108 M9 ERAD sec Dsk2p Rad23p Png1p Uba1p complex | KLMA 60108 M9 misf G6 [cytoplasm] -> 2 N-acetyl-alpha-D-glucosamine 1-phosphate [cytoplasm] + 7 D-mannose [endoplasmic reticulum] + KLMA 60108 misfolding [cytoplasm] | several | - | - | -
KLMA 60108 M8 GNG M3GNA4G2S2 mature GLER COPI formation Arf1p Gea1p Gea2p Rer1p Erd2p Cop1p Sec26p Sec27p Sec21p Ret2p Sec28p Ret3p | 2 H2O [cytoplasm] + 2 GTP [cytoplasm] + KLMA 60108 M8 GNG M3GNA4G2S2 mature[Golgi] [Golgi] -> 2 H+ [cytoplasm] + 2 phosphate [cytoplasm] + 2 GDP [cytoplasm] + KLMA 60108 M8 GNG M3GNA4G2S2 mature COPI G1 [cytoplasm] | several | - | - | -
KLMA 60108 M8 GNG M3GNA4G2S2 mature GLER COPI uncoating and fission Rer1p Ret2p Cop1p Sec27p Sec21p Bet1p | KLMA 60108 M8 GNG M3GNA4G2S2 mature COPI G1 [cytoplasm] -> KLMA_60108_mature [endoplasmic reticulum] | several | - | - | -
KLMA_60158 Signal peptidase | H2O [cytoplasm] + KLMA 60158 translocate 3 [cytoplasm] -> KLMA_60158 [endoplasmic reticulum] + KLMA_60158_sp [endoplasmic reticulum] | several | - | - | -
KLMA_60158_export sp to cytosol | KLMA_60158_sp [endoplasmic reticulum] -> KLMA 60158 sp [cytoplasm] | several | - | - | -
KLMA_60158_ERADM_sec_Sbh1p_Sss1p_Ssh1p_Cdc48p_Ubx2p_Ufd1p_Npl4p_complex | 8 Ubiquitin for Transfer [cytoplasm] + KLMA_60158_misf_G5 [endoplasmic reticulum] -> 8 Ubiquitin [cytoplasm] + KLMA 60158 misf G6 [cytoplasm] | several | - | - | -
KLMA 60158 mature GLER COPI formation Arf1p Gea1p Gea2p Rer1p Erd2p Cop1p Sec26p Sec27p Sec21p Ret2p Sec28p Ret3p | 2 H2O [cytoplasm] + 2 GTP [cytoplasm] + KLMA 60158 mature[Golgi] [Golgi] -> 2 H+ [cytoplasm] + 2 phosphate [cytoplasm] + 2 GDP [cytoplasm] + KLMA 60158 mature COPI G1 [cytoplasm] | several | - | - | -
KLMA 60158 mature GLER COPI uncoating and fission Rer1p Ret2p Cop1p Sec27p Sec21p Bet1p | KLMA 60158 mature COPI G1 [cytoplasm] -> KLMA_60158_mature [endoplasmic reticulum] | several | - | - | -
KLMA_60158_mature_GLER3_final demand | KLMA_60158_mature [endoplasmic reticulum] -> KLMA_60158_folding [endoplasmic reticulum membrane] | several | - | - | -
KLMA_60191 Signal peptidase | H2O [cytoplasm] + KLMA 60191 translocate 3 [cytoplasm] -> KLMA_60191 [endoplasmic reticulum] + KLMA_60191_sp [endoplasmic reticulum] | several | - | - | -
KLMA_60191_ERNG_NG_OSTC_complex ER N-glycosylation | 6 Glucose(3)Mannose(9)GlucoseNAc(2)-PP-dolichol [endoplasmic reticulum] + KLMA_60191 [endoplasmic reticulum] -> 6 dolichyl phosphate[endoplasmic reticulum] + KLMA_60191_G3M9 [endoplasmic reticulum] | several | - | - | -
KLMA_60191_export sp to cytosol | KLMA_60191_sp [endoplasmic reticulum] -> KLMA 60191 sp [cytoplasm] | several | - | - | -
KLMA_60191_M9_Survaliancecplx formation of misfoled protein_Yos9p_Hrd1p_Hrd3p | 8 Ubiquitin for Transfer [cytoplasm] + KLMA_60191_M9_misf_G5 [endoplasmic reticulum] -> 8 Ubiquitin [cytoplasm] + KLMA 60191 M9 misf G6 [cytoplasm] | several | - | - | -
KLMA 60191 M9 ERAD sec Dsk2p Rad23p Png1p Uba1p complex | KLMA 60191 M9 misf G6 [cytoplasm] -> 12 N-acetyl-alpha-D-glucosamine 1-phosphate [cytoplasm] + 42 D-mannose [endoplasmic reticulum] + KLMA 60191 misfolding [cytoplasm] | several | - | - | -
KLMA 60191 M8 GNG M3GNA4G2S2 mature GLER COPI formation Arf1p Gea1p Gea2p Rer1p Erd2p Cop1p Sec26p Sec27p Sec21p Ret2p Sec28p Ret3p | 2 H2O [cytoplasm] + 2 GTP [cytoplasm] + KLMA 60191 M8 GNG M3GNA4G2S2 mature[Golgi] [Golgi] -> 2 H+ [cytoplasm] + 2 phosphate [cytoplasm] + 2 GDP [cytoplasm] + KLMA 60191 M8 GNG M3GNA4G2S2 mature COPI G1 [cytoplasm] | several | - | - | -
KLMA 60191 M8 GNG M3GNA4G2S2 mature GLER COPI uncoating and fission Rer1p Ret2p Cop1p Sec27p Sec21p Bet1p | KLMA 60191 M8 GNG M3GNA4G2S2 mature COPI G1 [cytoplasm] -> KLMA_60191_mature [endoplasmic reticulum] | several | - | - | -
KLMA_60296 Signal peptidase | H2O [cytoplasm] + KLMA 60296 translocate 3 [cytoplasm] -> KLMA_60296 [endoplasmic reticulum] + KLMA_60296_sp [endoplasmic reticulum] | several | - | - | -
KLMA_60296_ERNG_NG_OSTC_complex ER N-glycosylation | 4 Glucose(3)Mannose(9)GlucoseNAc(2)-PP-dolichol [endoplasmic reticulum] + KLMA_60296 [endoplasmic reticulum] -> 4 dolichyl phosphate[endoplasmic reticulum] + KLMA_60296_G3M9 [endoplasmic reticulum] | several | - | - | -
KLMA_60296_export sp to cytosol | KLMA_60296_sp [endoplasmic reticulum] -> KLMA 60296 sp [cytoplasm] | several | - | - | -
KLMA 60296 M9 ERADM sec Sbh1p Sss1p Ssh1p Cdc48p Ubx2p Ufd1p Npl4p complex | 8 Ubiquitin for Transfer [cytoplasm] + KLMA_60296_M9_misf_G5 [endoplasmic reticulum] -> 8 Ubiquitin [cytoplasm] + KLMA 60296 M9 misf G6 [cytoplasm] | several | - | - | -
KLMA 60296 M9 ERAD sec Dsk2p Rad23p Png1p Uba1p complex | KLMA 60296 M9 misf G6 [cytoplasm] -> 8 N-acetyl-alpha-D-glucosamine 1-phosphate [cytoplasm] + 28 D-mannose [endoplasmic reticulum] + KLMA 60296 misfolding [cytoplasm] | several | - | - | -
KLMA 60296 M8 GNG M3GNA4G2S2 mature GLER COPI formation Arf1p Gea1p Gea2p Rer1p Erd2p Cop1p Sec26p Sec27p Sec21p Ret2p Sec28p Ret3p | 2 H2O [cytoplasm] + 2 GTP [cytoplasm] + KLMA 60296 M8 GNG M3GNA4G2S2 mature[Golgi] [Golgi] -> 2 H+ [cytoplasm] + 2 phosphate [cytoplasm] + 2 GDP [cytoplasm] + KLMA 60296 M8 GNG M3GNA4G2S2 mature COPI G1 [cytoplasm] | several | - | - | -
KLMA 60296 M8 GNG M3GNA4G2S2 mature GLER COPI uncoating and fission Rer1p Ret2p Cop1p Sec27p Sec21p Bet1p | KLMA 60296 M8 GNG M3GNA4G2S2 mature COPI G1 [cytoplasm] -> KLMA_60296_mature [endoplasmic reticulum] | several | - | - | -
KLMA_60296_M8_GNG_M3GNA4G2S2_mature_GLER3_final demand | KLMA_60296_mature [endoplasmic reticulum] -> KLMA_60296_folding [endoplasmic reticulum membrane] | several | - | - | -
KLMA_60372_Post_translation_PSTA_sec_BIP_NEFS_complex | 23 ATP [cytoplasm] + 23 H2O [cytoplasm] + KLMA 60372 translocate 3 [cytoplasm] -> 23 H+ [cytoplasm] + 23 ADP [cytoplasm] + 23 phosphate [cytoplasm] + KLMA_60372 [endoplasmic reticulum] | several | - | - | -
KLMA_60372_Survaliancecplx formation of misfoled protein_Yos9p_Hrd1p_Hrd3p | 8 Ubiquitin for Transfer [cytoplasm] + KLMA_60372_misf_G5 [endoplasmic reticulum] -> 8 Ubiquitin [cytoplasm] + KLMA 60372 misf G6 [cytoplasm] | several | - | - | -
KLMA_60380_Post_translation_PSTA_sec_BIP_NEFS_complex | 5 ATP [cytoplasm] + 5 H2O [cytoplasm] + KLMA 60380 translocate 3 [cytoplasm] -> 5 H+ [cytoplasm] + 5 ADP [cytoplasm] + 5 phosphate [cytoplasm] + KLMA_60380 [endoplasmic reticulum] | several | - | - | -
KLMA_60380_Survaliancecplx formation of misfoled protein_Yos9p_Hrd1p_Hrd3p | 8 Ubiquitin for Transfer [cytoplasm] + KLMA_60380_misf_G5 [endoplasmic reticulum] -> 8 Ubiquitin [cytoplasm] + KLMA 60380 misf G6 [cytoplasm] | several | - | - | -
KLMA 60380 mature GLER COPI formation Arf1p Gea1p Gea2p Rer1p Erd2p Cop1p Sec26p Sec27p Sec21p Ret2p Sec28p Ret3p | 2 H2O [cytoplasm] + 2 GTP [cytoplasm] + KLMA 60380 mature[Golgi] [Golgi] -> 2 H+ [cytoplasm] + 2 phosphate [cytoplasm] + 2 GDP [cytoplasm] + KLMA 60380 mature COPI G1 [cytoplasm] | several | - | - | -
KLMA 60380 mature GLER COPI uncoating and fission Rer1p Ret2p Cop1p Sec27p Sec21p Bet1p | KLMA 60380 mature COPI G1 [cytoplasm] -> KLMA_60380_mature [endoplasmic reticulum] | several | - | - | -
KLMA_60505_Post_translation_PSTA_sec_BIP_NEFS_complex | 5 ATP [cytoplasm] + 5 H2O [cytoplasm] + KLMA 60505 translocate 3 [cytoplasm] -> 5 H+ [cytoplasm] + 5 ADP [cytoplasm] + 5 phosphate [cytoplasm] + KLMA_60505 [endoplasmic reticulum] | several | - | - | -
KLMA 60505 ERAD misfold sec Kar2p complex | 5 H2O[endoplasmic reticulum] + 5 ATP [endoplasmic reticulum] + KLMA_60505 [endoplasmic reticulum] -> 5 H+[endoplasmic reticulum] + 5 phosphate [endoplasmic reticulum] + 5 ADP [endoplasmic reticulum] + KLMA_60505_misf [endoplasmic reticulum] | several | - | - | -
KLMA_60505_s_COPII_normal_ERGL1A_sec_Sec12p_Sar1p_Sec23p_Sec24p_Erv29p_Bet1p_Bos1p_complex Pre budding complex forming for soluble proteins | H2O[endoplasmic reticulum] + GTP [endoplasmic reticulum] + KLMA_60505 [endoplasmic reticulum] -> H+[endoplasmic reticulum] + GDP [endoplasmic reticulum] + phosphate [endoplasmic reticulum] + KLMA_60505_COP_coated [endoplasmic reticulum] | several | - | - | -
KLMA_60505_COPII_common_ERGLA_Sec12p_Sar1p_Sec23p_Sec24p_Erv29p COPII formation | KLMA_60505_COP_coated [endoplasmic reticulum] -> KLMA 60505 COP coated [cytoplasm] | several | - | - | -
KLMA_60505_COPII_common_ERGLA_Ypt1p_Uso1p_bug1p_Bet3p_Bet5p_Trs20p_Trs23p_Trs31p_Trs33p COPII fusion | H2O [cytoplasm] + GTP [cytoplasm] + KLMA 60505 COP coated [cytoplasm] -> H+ [cytoplasm] + phosphate [cytoplasm] + GDP [cytoplasm] + KLMA_60505[Golgi] [Golgi] | several | - | - | -
KLMA_60505_Survaliancecplx formation of misfoled protein_Yos9p_Hrd1p_Hrd3p | 8 Ubiquitin for Transfer [cytoplasm] + KLMA_60505_misf_G5 [endoplasmic reticulum] -> 8 Ubiquitin [cytoplasm] + KLMA 60505 misf G6 [cytoplasm] | several | - | - | -
KLMA_70031 Signal peptidase | H2O [cytoplasm] + KLMA 70031 translocate 3 [cytoplasm] -> KLMA_70031 [endoplasmic reticulum] + KLMA_70031_sp [endoplasmic reticulum] | several | - | - | -
KLMA 70031 ERAD misfold sec Kar2p complex | 6 H2O[endoplasmic reticulum] + 6 ATP [endoplasmic reticulum] + KLMA_70031 [endoplasmic reticulum] -> 6 H+[endoplasmic reticulum] + 6 phosphate [endoplasmic reticulum] + 6 ADP [endoplasmic reticulum] + KLMA_70031_misf [endoplasmic reticulum] | several | - | - | -
KLMA_70031_COPII_TransM_ERGL1B_sec_Sec12p_Sar1p_Sec23p_Sec24p_Bet1p_Bos1p_complex Pre budding complex forming for soluble proteins | H2O[endoplasmic reticulum] + GTP [endoplasmic reticulum] + KLMA_70031 [endoplasmic reticulum] -> H+[endoplasmic reticulum] + GDP [endoplasmic reticulum] + phosphate [endoplasmic reticulum] + KLMA_70031_COP_coated [endoplasmic reticulum] | several | - | - | -
KLMA_70031_COPII_common_ERGLA_Sec12p_Sar1p_Sec23p_Sec24p_Erv29p COPII formation | KLMA_70031_COP_coated [endoplasmic reticulum] -> KLMA 70031 COP coated [cytoplasm] | several | - | - | -
KLMA_70031_COPII_common_ERGLA_Ypt1p_Uso1p_bug1p_Bet3p_Bet5p_Trs20p_Trs23p_Trs31p_Trs33p COPII fusion | H2O [cytoplasm] + GTP [cytoplasm] + KLMA 70031 COP coated [cytoplasm] -> H+ [cytoplasm] + phosphate [cytoplasm] + GDP [cytoplasm] + KLMA_70031[Golgi] [Golgi] | several | - | - | -
KLMA_70031_export sp to cytosol | KLMA_70031_sp [endoplasmic reticulum] -> KLMA 70031 sp [cytoplasm] | several | - | - | -
KLMA_70031_Survaliancecplx formation of misfoled protein_Yos9p_Hrd1p_Hrd3p | 8 Ubiquitin for Transfer [cytoplasm] + KLMA_70031_misf_G5 [endoplasmic reticulum] -> 8 Ubiquitin [cytoplasm] + KLMA 70031 misf G6 [cytoplasm] | several | - | - | -
KLMA 70031 mature transportFromGolgiToOthercompartment | KLMA 70031 mature[Golgi] [Golgi] -> KLMA_70031_folding[Golgi membrane] [Golgi membrane] | several | - | - | -
KLMA_70049 Signal peptidase | H2O [cytoplasm] + KLMA 70049 translocate 3 [cytoplasm] -> KLMA_70049 [endoplasmic reticulum] + KLMA_70049_sp [endoplasmic reticulum] | several | - | - | -
KLMA_70049_ERNG_NG_OSTC_complex ER N-glycosylation | Glucose(3)Mannose(9)GlucoseNAc(2)-PP-dolichol [endoplasmic reticulum] + KLMA_70049 [endoplasmic reticulum] -> dolichyl phosphate[endoplasmic reticulum] + KLMA_70049_G3M9 [endoplasmic reticulum] | several | - | - | -
KLMA_70049_ERNG_FLI_NG_Cwh41p_complex ER Glycan trimming I | H2O[endoplasmic reticulum] + KLMA_70049_G3M9 [endoplasmic reticulum] -> D-glucose[endoplasmic reticulum] + KLMA_70049_G2M9 [endoplasmic reticulum] | several | - | - | -
KLMA_70049_ERNG_FLII_NG_Rot2p_complex ER Glycan trimming II | H2O[endoplasmic reticulum] + KLMA_70049_G2M9 [endoplasmic reticulum] -> D-glucose[endoplasmic reticulum] + KLMA_70049_G1M9 [endoplasmic reticulum] | several | - | - | -
KLMA_70049_ERNG_FLIII_NG_Rot2p_complex ER Glycan trimming III | H2O[endoplasmic reticulum] + KLMA_70049_G1M9 [endoplasmic reticulum] -> D-glucose[endoplasmic reticulum] + KLMA_70049_M9 [endoplasmic reticulum] | several | - | - | -
KLMA_70049_ERNG_FLIV_NG_Mns1p_complex ER demanosylation I | H2O[endoplasmic reticulum] + KLMA_70049_M9 [endoplasmic reticulum] -> D-mannose [endoplasmic reticulum] + KLMA_70049_M8 [endoplasmic reticulum] | several | - | - | -
KLMA_70049_M8_COPII_TransM_ERGL1B_sec_Sec12p_Sar1p_Sec23p_Sec24p_Bet1p_Bos1p_complex Pre budding complex forming for soluble proteins | H2O[endoplasmic reticulum] + GTP [endoplasmic reticulum] + KLMA_70049_M8 [endoplasmic reticulum] -> H+[endoplasmic reticulum] + GDP [endoplasmic reticulum] + phosphate [endoplasmic reticulum] + KLMA_70049_M8_COP_coated [endoplasmic reticulum] | several | - | - | -
KLMA_70049_M8_COPII_common_ERGLA_Sec12p_Sar1p_Sec23p_Sec24p_Erv29p COPII formation | KLMA_70049_M8_COP_coated [endoplasmic reticulum] -> KLMA 70049 M8 COP coated [cytoplasm] | several | - | - | -
KLMA_70049_M8_COPII_common_ERGLA_Ypt1p_Uso1p_bug1p_Bet3p_Bet5p_Trs20p_Trs23p_Trs31p_Trs33p COPII fusion | H2O [cytoplasm] + GTP [cytoplasm] + KLMA 70049 M8 COP coated [cytoplasm] -> H+ [cytoplasm] + phosphate [cytoplasm] + GDP [cytoplasm] + KLMA 70049 M8[Golgi] [Golgi] | several | - | - | -
KLMA 70049 M9 ERAD misfold sec Kar2p complex | 5 H2O[endoplasmic reticulum] + 5 ATP [endoplasmic reticulum] + KLMA_70049_M9 [endoplasmic reticulum] -> 5 H+[endoplasmic reticulum] + 5 phosphate [endoplasmic reticulum] + 5 ADP [endoplasmic reticulum] + KLMA_70049_M9_misf [endoplasmic reticulum] | several | - | - | -
KLMA_70049_export sp to cytosol | KLMA_70049_sp [endoplasmic reticulum] -> KLMA 70049 sp [cytoplasm] | several | - | - | -
KLMA 70049 M9 ERADM sec Sbh1p Sss1p Ssh1p Cdc48p Ubx2p Ufd1p Npl4p complex | 8 Ubiquitin for Transfer [cytoplasm] + KLMA_70049_M9_misf_G5 [endoplasmic reticulum] -> 8 Ubiquitin [cytoplasm] + KLMA 70049 M9 misf G6 [cytoplasm] | several | - | - | -
KLMA 70049 M9 ERAD sec Dsk2p Rad23p Png1p Uba1p complex | KLMA 70049 M9 misf G6 [cytoplasm] -> 2 N-acetyl-alpha-D-glucosamine 1-phosphate [cytoplasm] + 7 D-mannose [endoplasmic reticulum] + KLMA 70049 misfolding [cytoplasm] | several | - | - | -
KLMA 70049 M8 GNG M3GNA4G2S2 mature GLER COPI formation Arf1p Gea1p Gea2p Rer1p Erd2p Cop1p Sec26p Sec27p Sec21p Ret2p Sec28p Ret3p | 2 H2O [cytoplasm] + 2 GTP [cytoplasm] + KLMA 70049 M8 GNG M3GNA4G2S2 mature[Golgi] [Golgi] -> 2 H+ [cytoplasm] + 2 phosphate [cytoplasm] + 2 GDP [cytoplasm] + KLMA 70049 M8 GNG M3GNA4G2S2 mature COPI G1 [cytoplasm] | several | - | - | -
KLMA 70049 M8 GNG M3GNA4G2S2 mature GLER COPI uncoating and fission Rer1p Ret2p Cop1p Sec27p Sec21p Bet1p | KLMA 70049 M8 GNG M3GNA4G2S2 mature COPI G1 [cytoplasm] -> KLMA_70049_mature [endoplasmic reticulum] | several | - | - | -
KLMA_70049_M8_GNG_M3GNA4G2S2_mature_GLER3_final demand | KLMA_70049_mature [endoplasmic reticulum] -> KLMA_70049_folding [endoplasmic reticulum membrane] | several | - | - | -
Importing KLMA_70054 into v | KLMA 70054 peptide [cytoplasm] -> KLMA 70054 peptide [vacuole] | several | - | - | -
export KLMA_70054 subunit from v | KLMA 70054 subunit [vacuole] -> KLMA 70054 subunit [cytoplasm] | several | - | - | -
KLMA_70091 Signal peptidase | H2O [cytoplasm] + KLMA 70091 translocate 3 [cytoplasm] -> KLMA_70091 [endoplasmic reticulum] + KLMA_70091_sp [endoplasmic reticulum] | several | - | - | -
KLMA 70091 ERAD misfold sec Kar2p complex | 5 H2O[endoplasmic reticulum] + 5 ATP [endoplasmic reticulum] + KLMA_70091 [endoplasmic reticulum] -> 5 H+[endoplasmic reticulum] + 5 phosphate [endoplasmic reticulum] + 5 ADP [endoplasmic reticulum] + KLMA_70091_misf [endoplasmic reticulum] | several | - | - | -
KLMA_70091_COPII_TransM_ERGL1B_sec_Sec12p_Sar1p_Sec23p_Sec24p_Bet1p_Bos1p_complex Pre budding complex forming for soluble proteins | H2O[endoplasmic reticulum] + GTP [endoplasmic reticulum] + KLMA_70091 [endoplasmic reticulum] -> H+[endoplasmic reticulum] + GDP [endoplasmic reticulum] + phosphate [endoplasmic reticulum] + KLMA_70091_COP_coated [endoplasmic reticulum] | several | - | - | -
KLMA_70091_COPII_common_ERGLA_Sec12p_Sar1p_Sec23p_Sec24p_Erv29p COPII formation | KLMA_70091_COP_coated [endoplasmic reticulum] -> KLMA 70091 COP coated [cytoplasm] | several | - | - | -
KLMA_70091_COPII_common_ERGLA_Ypt1p_Uso1p_bug1p_Bet3p_Bet5p_Trs20p_Trs23p_Trs31p_Trs33p COPII fusion | H2O [cytoplasm] + GTP [cytoplasm] + KLMA 70091 COP coated [cytoplasm] -> H+ [cytoplasm] + phosphate [cytoplasm] + GDP [cytoplasm] + KLMA_70091[Golgi] [Golgi] | several | - | - | -
KLMA_70091_export sp to cytosol | KLMA_70091_sp [endoplasmic reticulum] -> KLMA 70091 sp [cytoplasm] | several | - | - | -
KLMA_70091_ERADM_sec_Sbh1p_Sss1p_Ssh1p_Cdc48p_Ubx2p_Ufd1p_Npl4p_complex | 8 Ubiquitin for Transfer [cytoplasm] + KLMA_70091_misf_G5 [endoplasmic reticulum] -> 8 Ubiquitin [cytoplasm] + KLMA 70091 misf G6 [cytoplasm] | several | - | - | -
KLMA 70091 mature GLER COPI formation Arf1p Gea1p Gea2p Rer1p Erd2p Cop1p Sec26p Sec27p Sec21p Ret2p Sec28p Ret3p | 2 H2O [cytoplasm] + 2 GTP [cytoplasm] + KLMA 70091 mature[Golgi] [Golgi] -> 2 H+ [cytoplasm] + 2 phosphate [cytoplasm] + 2 GDP [cytoplasm] + KLMA 70091 mature COPI G1 [cytoplasm] | several | - | - | -
KLMA 70091 mature GLER COPI uncoating and fission Rer1p Ret2p Cop1p Sec27p Sec21p Bet1p | KLMA 70091 mature COPI G1 [cytoplasm] -> KLMA_70091_mature [endoplasmic reticulum] | several | - | - | -
KLMA_70091_mature_GLER3_final demand | KLMA_70091_mature [endoplasmic reticulum] -> KLMA_70091_folding [endoplasmic reticulum membrane] | several | - | - | -
KLMA_70106_Post_translation_PSTA_sec_BIP_NEFS_complex | 7 ATP [cytoplasm] + 7 H2O [cytoplasm] + KLMA 70106 translocate 3 [cytoplasm] -> 7 H+ [cytoplasm] + 7 ADP [cytoplasm] + 7 phosphate [cytoplasm] + KLMA_70106 [endoplasmic reticulum] | several | - | - | -
KLMA 70106 ERAD misfold sec Kar2p complex | 7 H2O[endoplasmic reticulum] + 7 ATP [endoplasmic reticulum] + KLMA_70106 [endoplasmic reticulum] -> 7 H+[endoplasmic reticulum] + 7 phosphate [endoplasmic reticulum] + 7 ADP [endoplasmic reticulum] + KLMA_70106_misf [endoplasmic reticulum] | several | - | - | -
KLMA_70106_s_COPII_normal_ERGL1A_sec_Sec12p_Sar1p_Sec23p_Sec24p_Erv29p_Bet1p_Bos1p_complex Pre budding complex forming for soluble proteins | H2O[endoplasmic reticulum] + GTP [endoplasmic reticulum] + KLMA_70106 [endoplasmic reticulum] -> H+[endoplasmic reticulum] + GDP [endoplasmic reticulum] + phosphate [endoplasmic reticulum] + KLMA_70106_COP_coated [endoplasmic reticulum] | several | - | - | -
KLMA_70106_COPII_common_ERGLA_Sec12p_Sar1p_Sec23p_Sec24p_Erv29p COPII formation | KLMA_70106_COP_coated [endoplasmic reticulum] -> KLMA 70106 COP coated [cytoplasm] | several | - | - | -
KLMA_70106_COPII_common_ERGLA_Ypt1p_Uso1p_bug1p_Bet3p_Bet5p_Trs20p_Trs23p_Trs31p_Trs33p COPII fusion | H2O [cytoplasm] + GTP [cytoplasm] + KLMA 70106 COP coated [cytoplasm] -> H+ [cytoplasm] + phosphate [cytoplasm] + GDP [cytoplasm] + KLMA_70106[Golgi] [Golgi] | several | - | - | -
KLMA_70106_Survaliancecplx formation of misfoled protein_Yos9p_Hrd1p_Hrd3p | 8 Ubiquitin for Transfer [cytoplasm] + KLMA_70106_misf_G5 [endoplasmic reticulum] -> 8 Ubiquitin [cytoplasm] + KLMA 70106 misf G6 [cytoplasm] | several | - | - | -
KLMA 70106 mature LDSV Arf1p Sec3p Sec5p Sec6p Sec8p Sec10p Sec15p Exo70p Exo84p Sec4p Chc1p Clc1p | H2O [cytoplasm] + GTP [cytoplasm] + KLMA 70106 mature[Golgi] [Golgi] -> H+ [cytoplasm] + phosphate [cytoplasm] + GDP [cytoplasm] + KLMA_70106_folding [cell envelope] | several | - | - | -
KLMA_70117 Signal peptidase | H2O [cytoplasm] + KLMA 70117 translocate 3 [cytoplasm] -> KLMA_70117 [endoplasmic reticulum] + KLMA_70117_sp [endoplasmic reticulum] | several | - | - | -
KLMA_70117_DSB_PDI_BIP_NEFS_complex Formation of folding complex with Kar2ATP and disulfide bond formation | 5 H2O[endoplasmic reticulum] + 5 ATP [endoplasmic reticulum] + KLMA_70117 [endoplasmic reticulum] -> 5 H+[endoplasmic reticulum] + 5 phosphate [endoplasmic reticulum] + 5 ADP [endoplasmic reticulum] + KLMA_70117_Kar2ATPcplx [endoplasmic reticulum] | several | - | - | -
KLMA_70117_export sp to cytosol | KLMA_70117_sp [endoplasmic reticulum] -> KLMA 70117 sp [cytoplasm] | several | - | - | -
KLMA 70117 DSB ERADM sec Sbh1p Sss1p Ssh1p Cdc48p Ubx2p Ufd1p Npl4p complex | 8 Ubiquitin for Transfer [cytoplasm] + KLMA_70117_DSB_misf_G5 [endoplasmic reticulum] -> 8 Ubiquitin [cytoplasm] + KLMA 70117 DSB misf G6 [cytoplasm] | several | - | - | -
KLMA 70117 DSB mature GLER COPI formation Arf1p Gea1p Gea2p Rer1p Erd2p Cop1p Sec26p Sec27p Sec21p Ret2p Sec28p Ret3p | 2 H2O [cytoplasm] + 2 GTP [cytoplasm] + KLMA 70117 DSB mature[Golgi] [Golgi] -> 2 H+ [cytoplasm] + 2 phosphate [cytoplasm] + 2 GDP [cytoplasm] + KLMA 70117 DSB mature COPI G1 [cytoplasm] | several | - | - | -
KLMA 70117 DSB mature GLER COPI uncoating and fission Rer1p Ret2p Cop1p Sec27p Sec21p Bet1p | KLMA 70117 DSB mature COPI G1 [cytoplasm] -> KLMA_70117_mature [endoplasmic reticulum] | several | - | - | -
KLMA_70250_Post_translation_PSTA_sec_BIP_NEFS_complex | 8 ATP [cytoplasm] + 8 H2O [cytoplasm] + KLMA 70250 translocate 3 [cytoplasm] -> 8 H+ [cytoplasm] + 8 ADP [cytoplasm] + 8 phosphate [cytoplasm] + KLMA_70250 [endoplasmic reticulum] | several | - | - | -
KLMA 70250 ERAD misfold sec Kar2p complex | 8 H2O[endoplasmic reticulum] + 8 ATP [endoplasmic reticulum] + KLMA_70250 [endoplasmic reticulum] -> 8 H+[endoplasmic reticulum] + 8 phosphate [endoplasmic reticulum] + 8 ADP [endoplasmic reticulum] + KLMA_70250_misf [endoplasmic reticulum] | several | - | - | -
KLMA_70250_s_COPII_normal_ERGL1A_sec_Sec12p_Sar1p_Sec23p_Sec24p_Erv29p_Bet1p_Bos1p_complex Pre budding complex forming for soluble proteins | H2O[endoplasmic reticulum] + GTP [endoplasmic reticulum] + KLMA_70250 [endoplasmic reticulum] -> H+[endoplasmic reticulum] + GDP [endoplasmic reticulum] + phosphate [endoplasmic reticulum] + KLMA_70250_COP_coated [endoplasmic reticulum] | several | - | - | -
KLMA_70250_COPII_common_ERGLA_Sec12p_Sar1p_Sec23p_Sec24p_Erv29p COPII formation | KLMA_70250_COP_coated [endoplasmic reticulum] -> KLMA 70250 COP coated [cytoplasm] | several | - | - | -
KLMA_70250_COPII_common_ERGLA_Ypt1p_Uso1p_bug1p_Bet3p_Bet5p_Trs20p_Trs23p_Trs31p_Trs33p COPII fusion | H2O [cytoplasm] + GTP [cytoplasm] + KLMA 70250 COP coated [cytoplasm] -> H+ [cytoplasm] + phosphate [cytoplasm] + GDP [cytoplasm] + KLMA_70250[Golgi] [Golgi] | several | - | - | -
KLMA_70250_Survaliancecplx formation of misfoled protein_Yos9p_Hrd1p_Hrd3p | 8 Ubiquitin for Transfer [cytoplasm] + KLMA_70250_misf_G5 [endoplasmic reticulum] -> 8 Ubiquitin [cytoplasm] + KLMA 70250 misf G6 [cytoplasm] | several | - | - | -
KLMA 70250 mature LDSV Arf1p Sec3p Sec5p Sec6p Sec8p Sec10p Sec15p Exo70p Exo84p Sec4p Chc1p Clc1p | H2O [cytoplasm] + GTP [cytoplasm] + KLMA 70250 mature[Golgi] [Golgi] -> H+ [cytoplasm] + phosphate [cytoplasm] + GDP [cytoplasm] + KLMA_70250_folding [cell envelope] | several | - | - | -
KLMA_70279_Post_translation_PSTA_sec_BIP_NEFS_complex | 11 ATP [cytoplasm] + 11 H2O [cytoplasm] + KLMA 70279 translocate 3 [cytoplasm] -> 11 H+ [cytoplasm] + 11 ADP [cytoplasm] + 11 phosphate [cytoplasm] + KLMA_70279 [endoplasmic reticulum] | several | - | - | -

Subsystem: Transport